One subsystem of AGORA 1.03 Ruminococcus gnavus ATCC 29149, a genome-scale metabolic model of Ruminococcus gnavus ATCC 29149: 10 reactions and 9 genes.

- Glyceraldehyde 3-phosphate + H+ + pyruvate → CO2 + 1-deoxy-D-xylulose 5-phosphate in the cytosol. 1-deoxy-D-xylulose 5-phosphate synthase (EC 2.2.1.7), encoded by 411470.6.peg.217 or 411470.6.peg.766.
- 1-deoxy-D-xylulose 5-phosphate + H+ + NADPH ⇌ 2-C-methyl-D-erythritol 4-phosphate + NADP+ in the cytosol. 1-deoxy-D-xylulose reductoisomerase, reversible, encoded by 411470.6.peg.3149.
- 2-C-methyl-D-erythritol 4-phosphate + CTP + H+ → 4-(cytidine 5-diphospho)-2-C-methyl-D-erythritol + Diphosphate in the cytosol. 2-C-methyl-D-erythritol 4-phosphate cytidylyltransferase (EC 2.7.7.60), encoded by 411470.6.peg.571.
- 4-(cytidine 5-diphospho)-2-C-methyl-D-erythritol + ATP → 2-phospho-4-(cytidine 5-diphospho)-2-C-methyl-D-erythritol + ADP + H+ in the cytosol. 4-(cytidine 5-diphospho)-2-C-methyl-D-erythritol kinase (EC 2.7.1.148), encoded by 411470.6.peg.1170.
- 2-phospho-4-(cytidine 5-diphospho)-2-C-methyl-D-erythritol → 2-C-methyl-D-erythritol 2,4-cyclodiphosphate + CMP in the cytosol. 2-C-methyl-D-erythritol 2,4-cyclodiphosphate synthase (EC 4.6.1.12), encoded by 411470.6.peg.562.
- 2-C-methyl-D-erythritol 2,4-cyclodiphosphate + NADH → 1-hydroxy-2-methyl-2-(E)-butenyl 4-diphosphate + H2O + NAD+ in the cytosol. 2C-methyl-D-erythritol 2,4 cyclodiphosphate dehydratase, encoded by 411470.6.peg.302.
- 1-hydroxy-2-methyl-2-(E)-butenyl 4-diphosphate + H+ + NADH → Dimethylallyl diphosphate + H2O + NAD+ in the cytosol. 1-hydroxy-2-methyl-2-(E)-butenyl 4-diphosphate reductase (dmpp) (EC 1.17.1.2), encoded by 411470.6.peg.282 and 411470.6.peg.283.
- 1-hydroxy-2-methyl-2-(E)-butenyl 4-diphosphate + H+ + NADPH ⇌ Dimethylallyl diphosphate + H2O + NADP+ in the cytosol. 4-hydroxy-3-methylbut-2-enyl diphosphate reductase (NADP), reversible, encoded by 411470.6.peg.282 and 411470.6.peg.283.
- 1-hydroxy-2-methyl-2-(E)-butenyl 4-diphosphate + H+ + NADH → H2O + Isopentenyl diphosphate + NAD+ in the cytosol. 1-hydroxy-2-methyl-2-(E)-butenyl 4-diphosphate reductase (ipdp) (EC 1.17.1.2), encoded by 411470.6.peg.282 and 411470.6.peg.283.
- 1-hydroxy-2-methyl-2-(E)-butenyl 4-diphosphate + H+ + NADPH → H2O + Isopentenyl diphosphate + NADP+ in the cytosol. isopentenyl-diphosphateNAD(P)+ oxidoreductase, encoded by 411470.6.peg.282 and 411470.6.peg.283.

Subsystem: Terpenoid backbone biosynthesis